AGORA 1.03 Pseudoramibacter alactolyticus ATCC 23263: Exchange/demand reaction
Organism: Pseudoramibacter alactolyticus ATCC 23263
121 reactions and 105 genes.

- ATP + Water => ADP + proton + hydrogenphosphate in the cytosol. Demand for ATP, Cytosolic, no gene assigned.
- => DNA replication in the cytosol. DNA replication, encoded by g.3589.peg.853 and unknown genes and g.3589.peg.518 and g.3589.peg.1879 and g.3589.peg.78 and g.3589.peg.1218 and g.3589.peg.1095 and g.3589.peg.968 and g.3589.peg.822 and g.3589.peg.311 and g.3589.peg.1254 and g.3589.peg.1233 and unknown gene and g.3589.peg.1529 and g.3589.peg.714 and g.3589.peg.767 and g.3589.peg.519 and unknown gene and (g.3589.peg.1224 or g.3589.peg.1245) and unknown gene and g.3589.peg.1554.
- => Protein biosynthesis in the cytosol. Protein biosynthesis, encoded by g.3589.peg.2008 and g.3589.peg.2497 and g.3589.peg.108 and unknown gene and g.3589.peg.756 and g.3589.peg.1769 and g.3589.peg.942 and g.3589.peg.1469 and g.3589.peg.2348 and g.3589.peg.1273 and g.3589.peg.549 and g.3589.peg.2354 and g.3589.peg.950 and g.3589.peg.2092 and g.3589.peg.2031 and g.3589.peg.2339 and g.3589.peg.2024 and (g.3589.peg.1948 or g.3589.peg.2229) and g.3589.peg.741 and g.3589.peg.2282 and g.3589.peg.2215 and g.3589.peg.285 and g.3589.peg.2158 and g.3589.peg.1310 and g.3589.peg.2416 and unknown gene and g.3589.peg.2108 and g.3589.peg.1601 and g.3589.peg.2347 and g.3589.peg.753 and g.3589.peg.2492 and g.3589.peg.2222 and g.3589.peg.2094 and g.3589.peg.2371 and g.3589.peg.1756 and g.3589.peg.2469 and g.3589.peg.2050 and g.3589.peg.1887 and g.3589.peg.2129 and g.3589.peg.324 and g.3589.peg.1885 and g.3589.peg.2430 and g.3589.peg.2162 and g.3589.peg.94 and g.3589.peg.1421 and g.3589.peg.1033 and g.3589.peg.172 and g.3589.peg.28 and g.3589.peg.1753 and unknown gene and g.3589.peg.1673 and g.3589.peg.665 and unknown gene and g.3589.peg.2325 and g.3589.peg.2277 and g.3589.peg.447 and g.3589.peg.2226 and g.3589.peg.461 and g.3589.peg.2028 and g.3589.peg.1933 and g.3589.peg.2003 and g.3589.peg.2487 and g.3589.peg.2138 and g.3589.peg.842 and g.3589.peg.1055 and g.3589.peg.528 and g.3589.peg.824 and g.3589.peg.1600 and g.3589.peg.2266 and unknown gene and g.3589.peg.2490 and g.3589.peg.889 and g.3589.peg.2340 and g.3589.peg.1683 and g.3589.peg.2156 and g.3589.peg.743 and g.3589.peg.2421.
- => RNA transcription in the cytosol. RNA transcription, encoded by g.3589.peg.2422 and g.3589.peg.989 and (g.3589.peg.1246 or g.3589.peg.632) and g.3589.peg.862 and g.3589.peg.1870 and g.3589.peg.2298 and g.3589.peg.1147 and g.3589.peg.2030 and g.3589.peg.1763 and g.3589.peg.38 and g.3589.peg.602 and unknown gene and (g.3589.peg.1292 or g.3589.peg.1030).
Boundary reactions, cytosol, leaves the system: 5-Methylthio-D-ribose; L-homocysteine.
Boundary reactions, cytosol, both ways: 4,5-dihydroxy-2,3-pentanedione; Produced biomass; Peptidoglycan polymer (n-1 subunits).
Boundary reactions, extracellular space, both ways: meso-2,6-Diaminoheptanedioate; 2-Dehydro-3-deoxy-D-gluconate; 2-Demethylmenaquinone 8; 2-Oxobutanoate; (3,4-dihydroxyphenyl)acetate; 3-Hydroxyphenylacetate; 3-methyl-2-oxopentanoate; acetate; acetaldehyde; N-acetyl-D-glucosamine; Adenine; Adenosylcobalamin; L-alanine; AMP; Arbutin; Arsenobetaine; L-asparagine; L-aspartate(1-); Biotin; butyrate; calcium(2+); Cob(I)alamin; Cob(II)alamin; Cadmium; cellobiose; L-cysteinylglycine; chorismate; Chloride; carbon dioxide; Co2+; chromate; cytosine; crotonobetaine; Cu2+; Cytidine; 2-deoxyadenosine; Deoxyguanosine; etha; ethanol; Fe2+; Fe3+; Folate; Formate; D-Fructose; galactitol; D-Glucosamine; gamma-butyrobetaine; glycolaldehyde; D-glucose; L-glutamine; L-glutamate(1-); glycine betaine; Glycerol; Guanine; proton; Hydrogen; Water; Hg2+; L-histidine; Hypoxanthine; L-isoleucine; Isocaproate; potassium; (S)-lactate; L-leucine; L-lysinium(1+); Maltose; D-Mannose; D-Methionine; L-methionine; L-methionine-R-sulfoxide; L-Methionine Sulfoxide; magnesium; Mn2+; D-Mannitol; Menaquinone 8; Nitrogen; Sodium; Nicotinate; Ammonium; Nitrite; O2; octadecanoate (n-C18:0); Ornithine; Lead; L-phenylalanine; Protoheme; hydrogenphosphate; propionate; L-proline; Pyridoxamine; Pyridoxal; Pyridoxine; Ubiquinone-8; D-ribose; Riboflavin; Salicin; D-glucitol; L-serine; Siroheme; sulfate; Spermidine; Succinate; Sucrose; Thiamin; L-threonine; Thymidine; Trehalose; uracil; L-valine; aldehydo-D-xylose; Zinc.